Non-homologous end-joining - Paenibacillus mucilaginosus 3016
KEGG pathway pmq03450
Organism: Paenibacillus mucilaginosus 3016 (Prokaryotes > Bacteria > Bacilli > Paenibacillus)
Projected from a reference pathway through KEGG orthologs, so not all of it need apply to this organism.
Class: Genetic Information Processing > Replication and repair

Nonhomologous end joining (NHEJ) eliminates DNA double-strand breaks (DSBs) by direct ligation. NHEJ involves binding of the KU heterodimer to double-stranded DNA ends, recruitment of DNA-PKcs (MRX complex in yeast), processing of ends, and recruitment of the DNA ligase IV (LIG4)-XRCC4 complex, which brings about ligation. A recent study shows that bacteria accomplish NHEJ using just two proteins (Ku and DNA ligase), whereas eukaryotes require many factors. NHEJ repairs DSBs at all stages of the cell cycle, bringing about the ligation of two DNA DSBs without the need for sequence homology, and so is error-prone.

Genes
PM3016_4943: DNA ligase [K01971; EC 6.5.1.1]
PM3016_5352: putative DNA ligase-like protein [K01971; EC 6.5.1.1]
PM3016_6910: ATP dependent DNA ligase [K01971; EC 6.5.1.1]
PM3016_6911: DNA polymerase LigD, polymerase domain-containing protein [K01971; EC 6.5.1.1]
